One subsystem of Catabacter (bioasp/seed2lp), a genome-scale metabolic model of Christensenella hongkongensis: 4 reactions and 1 gene.
The model file names no subsystems; reactions are grouped by the subsystem or pathway that their identifiers have in BiGG, VMH, KEGG or MetaCyc, so a group may be only a fragment of its pathway.

1. 1,4-alpha-D-glucan transport via diffusion (extracellular to periplasm) irreversible, EC 2.4.1.161
   1,4-alpha-D-glucan [extracellular space] → 1,4-alpha-D-glucan [periplasm]

2. 3-methylbutanoic acid transport via diffusion (extracellular to periplasm)
   3-Methylbutanoic acid [extracellular space] ⇌ 3-Methylbutanoic acid [periplasm]

3. 4-hydroxyphenylacetate transport via diffusion (extracellular to periplasm)
   4-Hydroxyphenylacetate [extracellular space] ⇌ 4-Hydroxyphenylacetate [periplasm]
   Genes: WP_082103591.1

4. Protoheme transport irreversible out via diffusion (periplasm to extracellular)
   Protoheme [periplasm] → Protoheme [extracellular space]

Subsystem: Transport, Outer Membrane